Alternate Carbon Metabolism in Bifidobacterium angulatum DSM 20098 = JCM 7096
Subsystem of Bifidobacterium angulatum DSM 20098 (cgj-tang/MAMBO_MCMC_run), a genome-scale metabolic model of Bifidobacterium angulatum DSM 20098 = JCM 7096. It holds 37 reactions and 38 genes.
The model file names no subsystems; reactions are grouped by the subsystem or pathway that their identifiers have in BiGG, VMH, KEGG or MetaCyc, so a group may be only a fragment of its pathway.

1. adenosine hydrolase (ADNUC), EC 3.2.2.8
   Adenosine + Water → Adenine + D-ribose  (cytosol)
   Genes: 0000000.0.peg.1307 [g38] or 0000000.0.peg.546 [g39]

2. ribokinase (RBK), EC 2.7.1.15
   ATP + D-ribose → ADP + proton + alpha-D-Ribose 5-phosphate  (cytosol)
   Genes: 0000000.0.peg.1305 [g171] or 0000000.0.peg.785 [g172]

3. phosphopentomutase (PPM), EC 5.4.2.7
   alpha-D-Ribose 1-phosphate ⇌ alpha-D-Ribose 5-phosphate  (cytosol)

4. alcohol dehydrogenase (glycerol) (ALCD19), EC 1.1.1.1
   D-Glyceraldehyde + proton + Nicotinamide adenine dinucleotide - reduced ⇌ Glycerol + Nicotinamide adenine dinucleotide  (cytosol)
   Genes: 0000000.0.peg.222 [g15] or 0000000.0.peg.879 [g62]

5. L-arabinose isomerase (ARAI), EC 5.3.1.4
   L-arabinose ⇌ L-Ribulose  (cytosol)
   Genes: 0000000.0.peg.1455 [g70]

6. L-ribulokinase (L-ribulose) (RBK_L1), EC 2.7.1.16
   ATP + L-Ribulose → ADP + proton + L-Ribulose 5-phosphate  (cytosol)
   Genes: 0000000.0.peg.1453 [g384]

7. L-ribulose-phosphate 4-epimerase (RBP4E), EC 5.1.3.4
   L-Ribulose 5-phosphate ⇌ D-xylulose 5-phosphate(2-)  (cytosol)
   Genes: 0000000.0.peg.1454 [g385]

8. 2-dehydro-3-deoxygluconokinase (DDGLK), EC 2.7.1.178, 2.7.1.45
   2-Dehydro-3-deoxy-D-gluconate + ATP → 2-Dehydro-3-deoxy-D-gluconate 6-phosphate + ADP + proton  (cytosol)
   Genes: 518635.5.peg.1085 [g143]

9. Deoxyribokinase (DRBK), EC 2.7.1.15
   ATP + 2-deoxy-D-ribose → 2-deoxy-D-ribose 5-phosphate(2-) + ADP + proton  (cytosol)
   Genes: 0000000.0.peg.1305 [g171] or 0000000.0.peg.785 [g172]

10. beta-fructofuranosidase (FFSD), EC 3.2.1.26
   Water + Sucrose 6-phosphate → D-Fructose + D-Glucose 6-phosphate  (cytosol)
   Genes: 0000000.0.peg.119 [g195] or 0000000.0.peg.549 [g196]

11. hexokinase (D-fructose:ATP) (HEX7), EC 2.7.1.1
   ATP + D-Fructose → ADP + D-Fructose 6-phosphate + proton  (cytosol)

12. xylose isomerase (XYLI2), EC 5.3.1.5
   D-glucose ⇌ D-Fructose  (cytosol)
   Genes: 0000000.0.peg.1575 [g451]

13. phosphoglucomutase (PGMT), EC 5.4.2.2
   D-Glucose 1-phosphate ⇌ D-Glucose 6-phosphate  (cytosol)
   Genes: 0000000.0.peg.1193 [g347] or 0000000.0.peg.179 [g348]

14. glycerol-3-phosphate dehydrogenase (NADP) (G3PD2), EC 1.1.1.94
   Glycerol 3-phosphate + Nicotinamide adenine dinucleotide phosphate ⇌ Dihydroxyacetone phosphate + proton + Nicotinamide adenine dinucleotide phosphate - reduced  (cytosol)
   Genes: 0000000.0.peg.1408 [g204]

15. alkaline phosphatase (ALKP), EC 3.1.3.1
   Dihydroxyacetone phosphate + Water → glycerone + hydrogenphosphate  (cytosol)
   Genes: 0000000.0.peg.1103 [g8]

16. a-galactosidase (melibiose) (GALS3), EC 3.2.1.22
   Water + Melibiose → D-Galactose + D-glucose  (cytosol)
   Genes: 0000000.0.peg.370 [g209] or 0000000.0.peg.847 [g210]

17. b-galactosidase (LACZ), EC 3.2.1.23
   Water + Lactose → D-Galactose + D-glucose  (cytosol)
   Genes: 0000000.0.peg.1388 [g278] or 0000000.0.peg.1477 [g279] or 0000000.0.peg.244 [g280] or 0000000.0.peg.251 [g281] or (0000000.0.peg.407 [g282] and 0000000.0.peg.408 [g283]) or 0000000.0.peg.415 [g284]

18. lacaldehyde reductase (S-propane-1,2-diol forming) (LCARS), EC 1.1.1.77
   proton + (S)-lactaldehyde + Nicotinamide adenine dinucleotide - reduced ⇌ (S)-propane-1,2-diol + Nicotinamide adenine dinucleotide  (cytosol)
   Genes: 0000000.0.peg.144 [g285]

19. 2-Oxobutanoate formate lyase (OBTFL), EC 2.3.1.54
   2-Oxobutanoate + Coenzyme A → Formate + Propanoyl-CoA  (cytosol)
   Genes: 0000000.0.peg.808 [g326]

20. Phosphate acetyltransferase (PTA2), EC 2.3.1.8
   hydrogenphosphate + Propanoyl-CoA → Coenzyme A + Propanoyl phosphate  (cytosol)
   Genes: 0000000.0.peg.1134 [g378]

21. Propionate kinase (PPAKr), EC 2.7.2.1
   ADP + Propanoyl phosphate ⇌ ATP + propionate  (cytosol)
   Genes: 0000000.0.peg.1133 [g24]

22. Phosphoglycolate phosphatase (PGLYCP), EC 3.1.3.18
   2-phosphonatoglycolate(3-) + Water → glycolate + hydrogenphosphate  (cytosol)
   Genes: 0000000.0.peg.973 [g344]

23. sucrose hydrolyzing enzyme (SUCR), EC 3.2.1.26
   Water + Sucrose → D-Fructose + D-glucose  (cytosol)
   Genes: 0000000.0.peg.377 [g146]

24. UDPglucose 4-epimerase (UDPG4E), EC 5.1.3.2
   UDPglucose ⇌ UDP-D-galactose(2-)  (cytosol)
   Genes: 0000000.0.peg.406 [g433]

25. UDPglucose--hexose-1-phosphate uridylyltransferase (UGLT), EC 2.7.7.12
   (2R,3R,4S,5R,6R)-3,4,5-trihydroxy-6-(hydroxymethyl)oxan-2-yl phosphate + UDPglucose ⇌ D-Glucose 1-phosphate + UDP-D-galactose(2-)  (cytosol)

26. xylose isomerase (XYLI1), EC 5.3.1.5
   aldehydo-D-xylose ⇌ D-xylulose  (cytosol)
   Genes: 0000000.0.peg.1575 [g451]

27. xylulokinase (XYLK), EC 2.7.1.17
   ATP + D-xylulose → ADP + proton + D-xylulose 5-phosphate(2-)  (cytosol)
   Genes: 0000000.0.peg.1587 [g452]

28. Amylomaltase (maltotriose) (AMALT1), EC 2.4.1.25
   Maltose + maltotriose → D-glucose + Maltotetraose  (cytosol)
   Genes: 0000000.0.peg.232 [g63] or 0000000.0.peg.390 [g64]

29. Amylomaltase (maltotetraose) (AMALT2), EC 2.4.1.25
   Maltose + Maltotetraose → D-glucose + maltopentaose  (cytosol)
   Genes: 0000000.0.peg.232 [g63] or 0000000.0.peg.390 [g64]

30. Amylomaltase (maltopentaose) (AMALT3), EC 2.4.1.25
   Maltose + maltopentaose → D-glucose + Maltohexaose  (cytosol)
   Genes: 0000000.0.peg.232 [g63] or 0000000.0.peg.390 [g64]

31. Amylomaltase (maltohexaose) (AMALT4), EC 2.4.1.25
   Maltose + Maltohexaose → D-glucose + maltoheptaose  (cytosol)
   Genes: 0000000.0.peg.232 [g63] or 0000000.0.peg.390 [g64]

32. Maltodextrin glucosidase (maltoheptaose) (MLTG5), EC 3.2.1.1
   Water + maltoheptaose → D-glucose + Maltohexaose  (cytosol)
   Genes: 0000000.0.peg.377 [g146]

33. Maltodextrin glucosidase (maltohexaose) (MLTG4), EC 3.2.1.1
   Water + Maltohexaose → D-glucose + maltopentaose  (cytosol)
   Genes: 0000000.0.peg.377 [g146]

34. Maltodextrin glucosidase (maltopentaose) (MLTG3), EC 3.2.1.1
   Water + maltopentaose → D-glucose + Maltotetraose  (cytosol)
   Genes: 0000000.0.peg.377 [g146]

35. Maltodextrin glucosidase (maltotetraose) (MLTG2), EC 3.2.1.1
   Water + Maltotetraose → D-glucose + maltotriose  (cytosol)
   Genes: 0000000.0.peg.377 [g146]

36. Maltodextrin glucosidase (maltotriose) (MLTG1), EC 3.2.1.20
   Water + maltotriose → D-glucose + Maltose  (cytosol)
   Genes: 0000000.0.peg.377 [g146]

37. maltose O-acetyltransferase (MALTATr), EC 2.3.1.79
   Acetyl-CoA + Maltose ⇌ Acetyl-maltose + Coenzyme A  (cytosol)
   Genes: 0000000.0.peg.1586 [g294] or 0000000.0.peg.743 [g295]

Genes: 0000000.0.peg.1307, 0000000.0.peg.546, 0000000.0.peg.222, 0000000.0.peg.879, 0000000.0.peg.1103, 0000000.0.peg.232, 0000000.0.peg.390, 0000000.0.peg.1455, 518635.5.peg.1085, 0000000.0.peg.1305, 0000000.0.peg.785, 0000000.0.peg.119, 0000000.0.peg.549, 0000000.0.peg.1408, 0000000.0.peg.370, 0000000.0.peg.847, 0000000.0.peg.1388, 0000000.0.peg.1477, 0000000.0.peg.244, 0000000.0.peg.251, 0000000.0.peg.407, 0000000.0.peg.408, 0000000.0.peg.415, 0000000.0.peg.144, 0000000.0.peg.1586, 0000000.0.peg.743, 0000000.0.peg.377, 0000000.0.peg.808, 0000000.0.peg.973, 0000000.0.peg.1193, 0000000.0.peg.179, 0000000.0.peg.1133, 0000000.0.peg.1134, 0000000.0.peg.1453, 0000000.0.peg.1454, 0000000.0.peg.406, 0000000.0.peg.1575, 0000000.0.peg.1587